One subsystem of Phenylobacterium-zucineum (paromita98/RECONSTRUCTION-OF-GENOME-SCALE-METABOLIC-MODEL), a genome-scale metabolic model of Phenylobacterium zucineum: 9 reactions and 2 genes.

- H2O + Inositol 1-phosphate => Phosphate + L-Inositol in the cytosol. 1D-myo-Inositol 1-phosphate phosphohydrolase (EC 3.1.3.25), no gene assigned. KEGG R01185; MetaNetX MNXR101570.
- H2O + Inositol 4-phosphate => Phosphate + L-Inositol in the cytosol. 1D-myo-Inositol 4-phosphate phosphohydrolase (EC 3.1.3.25), no gene assigned. KEGG R01186; MetaNetX MNXR101579.
- H2O + Inositol 3-phosphate => Phosphate + L-Inositol in the cytosol. 1D-myo-Inositol 3-phosphate phosphohydrolase (EC 3.1.3.25), no gene assigned. KEGG R01187; MetaNetX MNXR101574.
- H2O + Phytate => H+ + Phosphate + Inositol 1,2,3,5,6-pentakisphosphate in the cytosol. myo-inositol-hexakisphosphate 4-phosphohydrolase (EC 3.1.3.62, 3.1.3.26), encoded by NC_011144_1_3126743_3128260. KEGG R03372; MetaNetX MNXR101581.
- H2O + myo-Inositol phosphate => Phosphate + L-Inositol in the cytosol. myo-inositol-phosphate phosphohydrolase (EC 3.1.3.25), no gene assigned. KEGG R07343; MetaNetX MNXR111006.
- H2O + L-myo-Inositol 5-phosphate => H+ + Phosphate + L-Inositol in the cytosol. RXN-10953 (EC 3.1.3.25), no gene assigned.
- H2O + (1R,2R,3R,4R,5R,6S)-2,3,4,5,6-pentahydroxycyclohexyl phosphate => Phosphate + L-Inositol in the cytosol. RXN-10949 (EC 3.1.3.25), no gene assigned.
- H2O + Phytate => 6 H+ + Phosphate + (1R,2R,3S,4R,5S,6S)-6-hydroxycyclohexane-1,2,3,4,5-pentayl pentakis(phosphate) in the cytosol. myo-inositol-hexakisphosphate 4-phosphohydrolase (EC 3.1.3.62, 3.1.3.26), encoded by NC_011144_1_3126743_3128260.
- H2O + D-glucose-6-phosphate => Phosphate + L-Inositol in the cytosol. myo-Inositol Synthesis (EC 5.5.1.4), encoded by NC_011144_1_2343331_2344407.

Subsystem: phytate degradation I